Phosphatidylethanolamine Biosynthesis PE(20:3(8Z,11Z,14Z)/16:0) (PW133157)

Organism: Mus musculus
Category: Metabolic
Propagated by homology from PW016394

Reactions among these elements
1. Ethanolamine + Adenosine triphosphate => O-Phosphoethanolamine + Adenosine diphosphate + Hydrogen Ion; catalyst: Choline/ethanolamine kinase (Chka)
2. Cytidine triphosphate + O-Phosphoethanolamine => Pyrophosphate + CDP-ethanolamine; catalyst: Ethanolamine-phosphate cytidylyltransferase (Pcyt2)
3. CDP-ethanolamine + DG(20:3(8Z,11Z,14Z)/16:0/0:0) => Cytidine monophosphate + PE(20:3(8Z,11Z,14Z)/16:0); catalyst: Choline/ethanolaminephosphotransferase
4. PC(20:3(8Z,11Z,14Z)/16:0) + L-Serine => Choline + PS(20:3(8Z,11Z,14Z)/16:0); catalyst: Phosphatidylserine synthase
5. PS(20:3(8Z,11Z,14Z)/16:0) => PE(20:3(8Z,11Z,14Z)/16:0) + Carbon dioxide; catalyst: Phosphatidylserine decarboxylase

Proteins
Ethanolamine-phosphate cytidylyltransferase (Pcyt2, Q922E4)

Metabolites
Adenosine diphosphate; Adenosine triphosphate; Carbon dioxide; CDP-ethanolamine; Choline; Cytidine monophosphate; Cytidine triphosphate; DG(20:3(8Z,11Z,14Z)/16:0/0:0); Ethanolamine; Hydrogen Ion; L-Serine; O-Phosphoethanolamine; PC(20:3(8Z,11Z,14Z)/16:0); PE(20:3(8Z,11Z,14Z)/16:0); Phosphatidylcholine; PS(20:3(8Z,11Z,14Z)/16:0); Pyrophosphate

Description
Phosphatidylethanolamines (PE) are a class of phospholipids that incorporate a phosphoric acid headgroup into a diacylglycerol backbone. They are the second most abundant phospholipid in eukaryotic cell membranes, and contrary to phosphatidylcholine, it is concentrated with phosphatidylserine in the cell membrane's inner leaflet. In Homo sapiens, there exist two phosphatidylethanolamine biosynthesis pathways. In the visualization, all enzymes that are dark green in colour are membrane-localized. The first pathway synthesizes phosphatidylethanolamine from ethanolamine via the Kennedy pathway. First, the cytosol-localized enzyme choline/ethanolamine kinase catalyzes the conversion of choline into phosphocholine. Second, choline-phosphate cytidylyltransferase, localized to the endoplasmic reticulum membrane, catalyzes the conversion of phosphocholine to CDP-choline. Last, choline/ethanolaminephosphotransferase catalyzes phosphatidylcholine biosynthesis from CDP-choline. It requires either magnesium or manganese ions as cofactors. Phosphatidylethanolamine is also synthesized from phosphatidylserine at the mitochondrial inner membrane by phosphatidylserine decarboxylase. Phosphatidylserine, itself, is synthesized using a base-exchange reaction with phosphatidylcholine. This reaction is catalyzed by phosphatidylserine synthase which is located in the endoplasmic reticulum membrane.